Steroid degradation in Pseudomonas putida KT2440
Subsystem of RA1 (SystemsBioinformatics/pub-data), a genome-scale metabolic model of Pseudomonas putida KT2440. It holds 6 reactions and 16 genes.

reaction | equation | compartment | EC | gene rule | PMID
3-hydroxy-9,10-secoandrosta-1,3,5(10)-triene-9,17-dione,FMNH2:oxygen oxidoreductase | Oxygen + Reduced FMN + 3-Hydroxy-9,10-secoandrosta-1,3,5(10)-triene-9,17-dione <=> H2O + FMN + 3,4-Dihydroxy-9,10-secoandrosta-1,3,5(10)-triene-9,17-dione | system | 1.14.14.12 | PP_2697 or PP_3643 | -
androstenedione:acceptor Delta1-oxidoreductase | Acceptor + Androstenedione <=> Reduced acceptor + Androsta-1,4-diene-3,17-dione | system | 1.3.99.4 | PP_2600 or PP_2607 or PP_2605 | -
androsta-1,4-diene-3,17-dione,NADH:oxygen oxidoreductase (9alpha-hydroxylating) | NADH + Oxygen + H+ + Androsta-1,4-diene-3,17-dione <=> H2O + NAD+ + 9alpha-Hydroxyandrosta-1,4-diene-3,17-dione | system | 1.14.13.142 | PP_1163 or PP_0316 | -
epiandrosterone:NAD+ oxidoreductase | NAD+ + Epiandrosterone <=> NADH + H+ + 5alpha-Androstane-3,17-dione | system | 1.1.1.51 | PP_2002 | -
dehydroepiandrosterone:NAD+ oxidoreductase | NAD+ + Dehydroepiandrosterone <=> NADH + H+ + 5-Androstene-3,17-dione | system | 1.1.1.51 | PP_2002 | -
3-[(3aS,4S,7aS)-7a-methyl-1,5-dioxo-octahydro-1H-inden-4-yl]propanoate:CoA ligase (AMP-forming) | ATP + CoA + 3-[(3aS,4S,7aS)-7a-Methyl-1,5-dioxo-octahydro-1H-inden-4-yl]propanoate <=> Diphosphate + AMP + 3-[(3aS,4S,7aS)-7a-Methyl-1,5-dioxo-octahydro-1H-inden-4-yl]propanoyl-CoA | system | 6.2.1.41 | PP_4243 or PP_4549 or PP_2038 or PP_4550 or PP_3458 or PP_2795 or PP_4063 or PP_3553 | -